One subsystem of Ectocarpus_orthofinder (natJimenez/eukaryo_methods), a genome-scale metabolic model of an organism or community that the file does not name: 3 reactions and 5 genes.

- Ferricytochrome b5 <-> Ferrocytochrome b5 in the cytosol. ferrocytochrome b5 recycle, cytosol, encoded by (CBJ26085.1) or (CBJ32013.1) or (CBJ32013.1).
- Electron transfer flavoprotein oxidized + Flavin adenine dinucleotide reduced -> Electron transfer flavoprotein reduced + Flavin adenine dinucleotide oxidized in the mitochondria. electron transfer flavoprotein, encoded by CBJ27362.1 and CBN77353.1.
- Electron transfer flavoprotein reduced + Ubiquinone -> Electron transfer flavoprotein oxidized + Ubiquinol in the mitochondria. Electron transfer flavoprotein-ubiquinone oxidoreductase, encoded by CBJ26703.1.

Subsystem: Cofactor recycling